Pentose and glucuronate interconversions in an organism or community that the file does not name
Subsystem of S69_minglc_871_04-11-2021 (andreas-wagner-uzh/community-assembly-2022), a genome-scale metabolic model of an organism or community that the file does not name. It holds 5 reactions.
The model file names no subsystems; reactions are grouped by the subsystem or pathway that their identifiers have in BiGG, VMH, KEGG or MetaCyc, so a group may be only a fragment of its pathway.

reaction | equation | compartment | EC | gene rule | PMID
D-Xylonolactone lactonohydrolase | H2O + D-Xylonolactone <-> D-Xylonate | cytosol | - | - | -
Xylitol:NADP+ 4-oxidoreductase (L-xylulose-forming) | NADP + Xylitol <-> NADPH + H+ + xylu-L | cytosol | - | - | -
3-Dehydro-L-gulonate:NADP+ 2-oxidoreductase | NADP + 3dhguln <-> NADPH + H+ + 23doguln | cytosol | - | - | -
L-Arabitol:NADP+ 1-oxidoreductase | NADP + L-Lyxitol <-> NADPH + H+ + arab-L | cytosol | - | - | -
D-Ribitol-5-phosphate:NAD+ 2-oxidoreductase | NAD + Ribitol 5-phosphate <-> NADH + H+ + ru5p-D | cytosol | - | - | -